Biosynthesis of secondary metabolites - Pseudomonas tritici (part 1 of 3)
KEGG pathway ptrt01110
Organism: Pseudomonas tritici (Prokaryotes > Bacteria > other Gammaproteobacteria > Pseudomonas)
Derived from the reference map by orthology, which does not show that the pathway is active here.
Class: Pathway map

Valine/isoleucine biosynthesis, pyruvate => valine / 2-oxobutanoate => isoleucine (module M00019, complete in this genome)
Step 1: Pyruvate <=> (S)-2-Acetolactate. (S)-2-Acetolactate + CO2 <=> 2 Pyruvate (R00226, EC 2.2.1.6). Catalysed by acetolactate synthase I/II/III large subunit: HU722_0008505, HU722_0024890; acetolactate synthase I/III small subunit: ilvN (HU722_0024885).
Step 2: (S)-2-Acetolactate <=> 3-Hydroxy-3-methyl-2-oxobutanoic acid (R05071, EC 1.1.1.86). Catalysed by ketol-acid reductoisomerase: ilvC (HU722_0024880).
Step 3: 3-Hydroxy-3-methyl-2-oxobutanoic acid <=> (R)-2,3-Dihydroxy-3-methylbutanoate. (R)-2,3-Dihydroxy-3-methylbutanoate + NADP+ <=> 3-Hydroxy-3-methyl-2-oxobutanoic acid + NADPH + H+ (R04440, EC 1.1.1.86). Catalysed by ketol-acid reductoisomerase: ilvC.
Alternative to steps 2-3: (S)-2-Acetolactate => (R)-2,3-Dihydroxy-3-methylbutanoate. (R)-2,3-Dihydroxy-3-methylbutanoate + NADP+ <=> (S)-2-Acetolactate + NADPH + H+ (R04439, EC 1.1.1.86). Catalysed by ketol-acid reductoisomerase: ilvC.
Step 4: (R)-2,3-Dihydroxy-3-methylbutanoate <=> 3-Methyl-2-oxobutanoic acid. (R)-2,3-Dihydroxy-3-methylbutanoate <=> 3-Methyl-2-oxobutanoic acid + H2O (R04441, EC 4.2.1.9). Catalysed by dihydroxy-acid dehydratase: ilvD (HU722_0027980).
Step 5: 3-Methyl-2-oxobutanoic acid <=> L-Valine. L-Valine + 2-Oxoglutarate <=> 3-Methyl-2-oxobutanoic acid + L-Glutamate (R01214, EC 2.6.1.42). Catalysed by branched-chain amino acid aminotransferase: HU722_0011035.
Step 6: New starting compound: 2-Oxobutanoate <=> (S)-2-Aceto-2-hydroxybutanoate. Pyruvate + 2-Oxobutanoate <=> (S)-2-Aceto-2-hydroxybutanoate + CO2 (R08648, EC 2.2.1.6). Catalysed by acetolactate synthase I/II/III large subunit: HU722_0008505, HU722_0024890; acetolactate synthase I/III small subunit: ilvN.
Step 7: (S)-2-Aceto-2-hydroxybutanoate <=> (R)-3-Hydroxy-3-methyl-2-oxopentanoate (R05069, EC 1.1.1.86). Catalysed by ketol-acid reductoisomerase: ilvC.
Step 8: (R)-3-Hydroxy-3-methyl-2-oxopentanoate <=> (R)-2,3-Dihydroxy-3-methylpentanoate. (R)-2,3-Dihydroxy-3-methylpentanoate + NADP+ <=> (R)-3-Hydroxy-3-methyl-2-oxopentanoate + NADPH + H+ (R05068, EC 1.1.1.86). Catalysed by ketol-acid reductoisomerase: ilvC.
Step 9: (R)-2,3-Dihydroxy-3-methylpentanoate <=> (S)-3-Methyl-2-oxopentanoic acid. (R)-2,3-Dihydroxy-3-methylpentanoate <=> (S)-3-Methyl-2-oxopentanoic acid + H2O (R05070, EC 4.2.1.9). Catalysed by dihydroxy-acid dehydratase: ilvD.
Step 10: (S)-3-Methyl-2-oxopentanoic acid <=> L-Isoleucine. L-Isoleucine + 2-Oxoglutarate <=> (S)-3-Methyl-2-oxopentanoic acid + L-Glutamate (R02199, EC 2.6.1.42). Catalysed by branched-chain amino acid aminotransferase: HU722_0011035.

Heme biosynthesis, plants and bacteria, glutamate => heme (module M00121, complete in this genome)
Step 1: L-Glutamate <=> L-Glutamyl-tRNA(Glu). tRNA(Glu) + L-Glutamate + ATP <=> L-Glutamyl-tRNA(Glu) + Diphosphate + AMP (R05578, EC 6.1.1.17). Catalysed by glutamyl-tRNA synthetase: gltX (HU722_0019520).
Step 2: L-Glutamyl-tRNA(Glu) <=> (S)-4-Amino-5-oxopentanoate. L-Glutamyl-tRNA(Glu) + NADPH + H+ <=> (S)-4-Amino-5-oxopentanoate + tRNA(Glu) + NADP+ (R04109, EC 1.2.1.70). Catalysed by glutamyl-tRNA reductase: hemA (HU722_0004875).
Step 3: (S)-4-Amino-5-oxopentanoate <=> 5-Aminolevulinate. 5-Aminolevulinate <=> (S)-4-Amino-5-oxopentanoate (R02272, EC 5.4.3.8). Catalysed by glutamate-1-semialdehyde 2,1-aminomutase: HU722_0019980, hemL (HU722_0025920), HU722_0026215.
Step 4: 5-Aminolevulinate <=> Porphobilinogen. 2 5-Aminolevulinate <=> Porphobilinogen + 2 H2O (R00036, EC 4.2.1.24). Catalysed by porphobilinogen synthase: hemB (HU722_0011145), hemB (HU722_0028515).
Step 5: Porphobilinogen <=> Hydroxymethylbilane. 4 Porphobilinogen + H2O <=> Hydroxymethylbilane + 4 Ammonia (R00084, EC 2.5.1.61). Catalysed by hydroxymethylbilane synthase: hemC (HU722_0028620).
Step 6: Hydroxymethylbilane <=> Uroporphyrinogen III. Hydroxymethylbilane <=> Uroporphyrinogen III + H2O (R03165, EC 4.2.1.75). Catalysed by uroporphyrinogen-III synthase: HU722_0028615.
Step 7: Uroporphyrinogen III <=> Coproporphyrinogen III. Uroporphyrinogen III <=> Coproporphyrinogen III + 4 CO2 (R03197, EC 4.1.1.37). Catalysed by uroporphyrinogen decarboxylase: hemE (HU722_0002995).
Step 8: Coproporphyrinogen III <=> Protoporphyrinogen IX. Coproporphyrinogen III + Oxygen <=> Protoporphyrinogen IX + 2 CO2 + 2 H2O (R03220, EC 1.3.3.3). Catalysed by coproporphyrinogen III oxidase: hemF (HU722_0001125). Alternatively: Coproporphyrinogen III + 2 S-Adenosyl-L-methionine <=> Protoporphyrinogen IX + 2 CO2 + 2 L-Methionine + 2 5'-Deoxyadenosine (R06895, EC 1.3.98.3). Catalysed by oxygen-independent coproporphyrinogen III oxidase: hemN (HU722_0021520).
Step 9: Protoporphyrinogen IX => Protoporphyrin. Protoporphyrinogen IX + 3 Acceptor <=> Protoporphyrin + 3 Reduced acceptor (R12605, EC 1.3.99.-). Catalysed by protoporphyrinogen IX oxidase: hemJ (HU722_0026760).
Step 10: Protoporphyrin <=> Heme. Protoporphyrin + Fe2+ <=> Heme + 2 H+ (R00310, EC 4.98.1.1). Catalysed by protoporphyrin/coproporphyrin ferrochelatase: hemH (HU722_0004970).

Riboflavin biosynthesis, plants and bacteria, GTP => riboflavin/FMN/FAD (module M00125, complete in this genome)
Step 1: GTP <=> 2,5-Diamino-6-(5-phospho-D-ribosylamino)pyrimidin-4(3H)-one. GTP + 4 H2O <=> Formate + 2,5-Diamino-6-(5-phospho-D-ribosylamino)pyrimidin-4(3H)-one + 2 Orthophosphate (R00425, EC 3.5.4.25). Catalysed by GTP cyclohydrolase II: ribA (HU722_0026300); 3,4-dihydroxy 2-butanone 4-phosphate synthase / GTP cyclohydrolase II: HU722_0011625, HU722_0026320.
Step 2: 2,5-Diamino-6-(5-phospho-D-ribosylamino)pyrimidin-4(3H)-one <=> 5-Amino-6-(5'-phosphoribosylamino)uracil. 2,5-Diamino-6-(5-phospho-D-ribosylamino)pyrimidin-4(3H)-one + H2O <=> 5-Amino-6-(5'-phosphoribosylamino)uracil + Ammonia (R03459, EC 3.5.4.26). Catalysed by diaminohydroxyphosphoribosylaminopyrimidine deaminase / 5-amino-6-(5-phosphoribosylamino)uracil reductase: ribD (HU722_0026330).
Step 3: 5-Amino-6-(5'-phosphoribosylamino)uracil <=> 5-Amino-6-(5'-phospho-D-ribitylamino)uracil. 5-Amino-6-(5'-phospho-D-ribitylamino)uracil + NADP+ <=> 5-Amino-6-(5'-phosphoribosylamino)uracil + NADPH + H+ (R03458, EC 1.1.1.193). Catalysed by diaminohydroxyphosphoribosylaminopyrimidine deaminase / 5-amino-6-(5-phosphoribosylamino)uracil reductase: ribD.
Step 4: 5-Amino-6-(5'-phospho-D-ribitylamino)uracil <=> 5-Amino-6-(1-D-ribitylamino)uracil. 5-Amino-6-(5'-phospho-D-ribitylamino)uracil + H2O <=> 5-Amino-6-(1-D-ribitylamino)uracil + Orthophosphate (R07280, EC 3.1.3.104). Catalysed by FMN hydrolase / 5-amino-6-(5-phospho-D-ribitylamino)uracil phosphatase: HU722_0028695.
Step 5: New starting compound: D-Ribulose 5-phosphate <=> L-3,4-Dihydroxybutan-2-one 4-phosphate. D-Ribulose 5-phosphate <=> L-3,4-Dihydroxybutan-2-one 4-phosphate + Formate (R07281, EC 4.1.99.12). Catalysed by 3,4-dihydroxy 2-butanone 4-phosphate synthase / GTP cyclohydrolase II: HU722_0011625, HU722_0026320.
Step 6: 5-Amino-6-(1-D-ribitylamino)uracil + L-3,4-Dihydroxybutan-2-one 4-phosphate <=> 6,7-Dimethyl-8-(D-ribityl)lumazine. 5-Amino-6-(1-D-ribitylamino)uracil + L-3,4-Dihydroxybutan-2-one 4-phosphate <=> 6,7-Dimethyl-8-(D-ribityl)lumazine + 2 H2O + Orthophosphate (R04457, EC 2.5.1.78). Catalysed by 6,7-dimethyl-8-ribityllumazine synthase: HU722_0022675, ribE (HU722_0026315).
Step 7: 6,7-Dimethyl-8-(D-ribityl)lumazine <=> Riboflavin. 2 6,7-Dimethyl-8-(D-ribityl)lumazine <=> Riboflavin + 5-Amino-6-(1-D-ribitylamino)uracil (R00066, EC 2.5.1.9). Catalysed by riboflavin synthase: HU722_0026325.
Step 8: Riboflavin <=> FMN. ATP + Riboflavin <=> ADP + FMN (R00549, EC 2.7.1.26). Catalysed by riboflavin kinase / FMN adenylyltransferase: ribF (HU722_0005035).
Step 9: FMN <=> FAD. ATP + FMN <=> Diphosphate + FAD (R00161, EC 2.7.7.2). Catalysed by riboflavin kinase / FMN adenylyltransferase: ribF.

Histidine biosynthesis, PRPP => histidine (module M00026, complete in this genome)
Step 1: 5-Phospho-alpha-D-ribose 1-diphosphate <=> 1-(5-Phospho-D-ribosyl)-ATP. 1-(5-Phospho-D-ribosyl)-ATP + Diphosphate <=> ATP + 5-Phospho-alpha-D-ribose 1-diphosphate (R01071, EC 2.4.2.17). Catalysed by ATP phosphoribosyltransferase: HU722_0005700; ATP phosphoribosyltransferase regulatory subunit: HU722_0003535.
Step 2: 1-(5-Phospho-D-ribosyl)-ATP <=> Phosphoribosyl-AMP. 1-(5-Phospho-D-ribosyl)-ATP + H2O <=> Phosphoribosyl-AMP + Diphosphate (R04035, EC 3.6.1.31). Catalysed by phosphoribosyl-ATP pyrophosphohydrolase: HU722_0002840.
Step 3: Phosphoribosyl-AMP <=> 5-(5-Phospho-D-ribosylaminoformimino)-1-(5-phosphoribosyl)-imidazole-4-carboxamide. Phosphoribosyl-AMP + H2O <=> 5-(5-Phospho-D-ribosylaminoformimino)-1-(5-phosphoribosyl)-imidazole-4-carboxamide (R04037, EC 3.5.4.19). Catalysed by phosphoribosyl-AMP cyclohydrolase: hisI (HU722_0002845).
Step 4: 5-(5-Phospho-D-ribosylaminoformimino)-1-(5-phosphoribosyl)-imidazole-4-carboxamide <=> N-(5'-Phospho-D-1'-ribulosylformimino)-5-amino-1-(5''-phospho-D-ribosyl)-4-imidazolecarboxamide (R04640, EC 5.3.1.16). Catalysed by phosphoribosylformimino-5-aminoimidazole carboxamide ribotide isomerase: hisA (HU722_0002560).
Step 5: N-(5'-Phospho-D-1'-ribulosylformimino)-5-amino-1-(5''-phospho-D-ribosyl)-4-imidazolecarboxamide <=> D-erythro-1-(Imidazol-4-yl)glycerol 3-phosphate. N-(5'-Phospho-D-1'-ribulosylformimino)-5-amino-1-(5''-phospho-D-ribosyl)-4-imidazolecarboxamide + L-Glutamine <=> D-erythro-1-(Imidazol-4-yl)glycerol 3-phosphate + 1-(5'-Phosphoribosyl)-5-amino-4-imidazolecarboxamide + L-Glutamate (R04558, EC 4.3.2.10). Catalysed by imidazole glycerol-phosphate synthase subunit HisF: hisF (HU722_0002565); imidazole glycerol-phosphate synthase subunit HisH: hisH (HU722_0002550).
Step 6: D-erythro-1-(Imidazol-4-yl)glycerol 3-phosphate <=> 3-(Imidazol-4-yl)-2-oxopropyl phosphate. D-erythro-1-(Imidazol-4-yl)glycerol 3-phosphate <=> 3-(Imidazol-4-yl)-2-oxopropyl phosphate + H2O (R03457, EC 4.2.1.19). Catalysed by imidazoleglycerol-phosphate dehydratase: hisB (HU722_0002545).
Step 7: 3-(Imidazol-4-yl)-2-oxopropyl phosphate <=> L-Histidinol phosphate. L-Histidinol phosphate + 2-Oxoglutarate <=> 3-(Imidazol-4-yl)-2-oxopropyl phosphate + L-Glutamate (R03243, EC 2.6.1.9). Catalysed by histidinol-phosphate aminotransferase: hisC (HU722_0005710), hisC (HU722_0009195), HU722_0024420.
Step 8: L-Histidinol phosphate <=> L-Histidinol. Reaction R03013. No gene is listed for this step.
Step 9: L-Histidinol <=> L-Histidinal. L-Histidinol + NAD+ <=> L-Histidinal + NADH + H+ (R03012, EC 1.1.1.23). Catalysed by histidinol dehydrogenase: hisD (HU722_0005705).
Step 10: L-Histidinal <=> L-Histidine. L-Histidinal + H2O + NAD+ <=> L-Histidine + NADH + H+ (R01163, EC 1.1.1.23). Catalysed by histidinol dehydrogenase: hisD.

Ubiquinone biosynthesis, prokaryotes, chorismate (+ polyprenyl-PP) => ubiquinol (module M00117, complete in this genome)
Step 1: Chorismate <=> 4-Hydroxybenzoate. 4-Hydroxybenzoate + Pyruvate <=> Chorismate (R01302, EC 4.1.3.40). Catalysed by chorismate lyase: HU722_0000365.
Step 2: 4-Hydroxybenzoate + all-trans-Polyprenyl diphosphate <=> 4-Hydroxy-3-polyprenylbenzoate. all-trans-Polyprenyl diphosphate + 4-Hydroxybenzoate <=> 4-Hydroxy-3-polyprenylbenzoate + Diphosphate (R05000, EC 2.5.1.39). Catalysed by 4-hydroxybenzoate polyprenyltransferase: ubiA (HU722_0000370).
Step 3: 4-Hydroxy-3-polyprenylbenzoate <=> 2-Polyprenylphenol. 2-Polyprenylphenol + CO2 <=> 4-Hydroxy-3-polyprenylbenzoate (R04985, EC 4.1.1.98). Catalysed by 4-hydroxy-3-polyprenylbenzoate decarboxylase: ubiD (HU722_0028445); flavin prenyltransferase: ubiX (HU722_0026105).
Step 4: 2-Polyprenylphenol <=> 2-Polyprenyl-6-hydroxyphenol. 2-Polyprenylphenol + NADPH + H+ + Oxygen <=> 2-Polyprenyl-6-hydroxyphenol + NADP+ + H2O (R08768, EC 1.14.13.240). Catalysed by 2-polyprenylphenol 6-hydroxylase: HU722_0028355.
Step 5: 2-Polyprenyl-6-hydroxyphenol <=> 2-Polyprenyl-6-methoxyphenol. 2-Polyprenyl-6-hydroxyphenol + S-Adenosyl-L-methionine <=> 2-Polyprenyl-6-methoxyphenol + S-Adenosyl-L-homocysteine (R08769, EC 2.1.1.222). Catalysed by 2-polyprenyl-6-hydroxyphenyl methylase / 3-demethylubiquinone-9 3-methyltransferase: ubiG (HU722_0009165).
Step 6: 2-Polyprenyl-6-methoxyphenol <=> 2-Methoxy-6-all-trans-polyprenyl-1,4-benzoquinol. 2-Polyprenyl-6-methoxyphenol + Oxygen <=> 2-Methoxy-6-all-trans-polyprenyl-1,4-benzoquinol + H2O (R12658, EC 1.14.13.-). Catalysed by 2-octaprenyl-6-methoxyphenol hydroxylase: ubiH (HU722_0028365).
Step 7: 2-Methoxy-6-all-trans-polyprenyl-1,4-benzoquinol <=> 5-Methoxy-2-methyl-3-(all-trans-polyprenyl)benzene-1,4-diol. S-Adenosyl-L-methionine + 2-Methoxy-6-all-trans-polyprenyl-1,4-benzoquinol <=> S-Adenosyl-L-homocysteine + 5-Methoxy-2-methyl-3-(all-trans-polyprenyl)benzene-1,4-diol (R09737, EC 2.1.1.201). Catalysed by demethylmenaquinone methyltransferase / 2-methoxy-6-polyprenyl-1,4-benzoquinol methylase: ubiE (HU722_0002860).
Step 8: 5-Methoxy-2-methyl-3-(all-trans-polyprenyl)benzene-1,4-diol <=> 3-Demethylubiquinol. 5-Methoxy-2-methyl-3-(all-trans-polyprenyl)benzene-1,4-diol + Reduced acceptor + Oxygen <=> 3-Demethylubiquinol + Acceptor + H2O (R12067, EC 1.14.99.60). Catalysed by 3-demethoxyubiquinol 3-hydroxylase: coq7 (HU722_0026785).
Step 9: 3-Demethylubiquinol <=> Ubiquinol. S-Adenosyl-L-methionine + 3-Demethylubiquinol <=> S-Adenosyl-L-homocysteine + Ubiquinol (R12657, EC 2.1.1.64). Catalysed by 2-polyprenyl-6-hydroxyphenyl methylase / 3-demethylubiquinone-9 3-methyltransferase: ubiG.

C5 isoprenoid biosynthesis, non-mevalonate pathway (module M00096, complete in this genome)
Step 1: D-Glyceraldehyde 3-phosphate + Pyruvate <=> 1-Deoxy-D-xylulose 5-phosphate. Pyruvate + D-Glyceraldehyde 3-phosphate <=> 1-Deoxy-D-xylulose 5-phosphate + CO2 (R05636, EC 2.2.1.7). Catalysed by 1-deoxy-D-xylulose-5-phosphate synthase: dxs (HU722_0026280).
Step 2: 1-Deoxy-D-xylulose 5-phosphate <=> 2-C-Methyl-D-erythritol 4-phosphate. 2-C-Methyl-D-erythritol 4-phosphate + NADP+ <=> 1-Deoxy-D-xylulose 5-phosphate + NADPH + H+ (R05688, EC 1.1.1.267). Catalysed by 1-deoxy-D-xylulose-5-phosphate reductoisomerase: ispC (HU722_0007440).
Step 3: 2-C-Methyl-D-erythritol 4-phosphate <=> 4-(Cytidine 5'-diphospho)-2-C-methyl-D-erythritol. 2-C-Methyl-D-erythritol 4-phosphate + CTP <=> 4-(Cytidine 5'-diphospho)-2-C-methyl-D-erythritol + Diphosphate (R05633, EC 2.7.7.60). Catalysed by 2-C-methyl-D-erythritol 4-phosphate cytidylyltransferase: ispD (HU722_0007520).
Step 4: 4-(Cytidine 5'-diphospho)-2-C-methyl-D-erythritol <=> 2-Phospho-4-(cytidine 5'-diphospho)-2-C-methyl-D-erythritol. 4-(Cytidine 5'-diphospho)-2-C-methyl-D-erythritol + ATP <=> 2-Phospho-4-(cytidine 5'-diphospho)-2-C-methyl-D-erythritol + ADP (R05634, EC 2.7.1.148). Catalysed by 4-diphosphocytidyl-2-C-methyl-D-erythritol kinase: ispE (HU722_0004860).
Step 5: 2-Phospho-4-(cytidine 5'-diphospho)-2-C-methyl-D-erythritol <=> 2-C-Methyl-D-erythritol 2,4-cyclodiphosphate. 2-Phospho-4-(cytidine 5'-diphospho)-2-C-methyl-D-erythritol <=> 2-C-Methyl-D-erythritol 2,4-cyclodiphosphate + CMP (R05637, EC 4.6.1.12). Catalysed by 2-C-methyl-D-erythritol 2,4-cyclodiphosphate synthase: ispF (HU722_0007540).
Step 6: 2-C-Methyl-D-erythritol 2,4-cyclodiphosphate <=> 1-Hydroxy-2-methyl-2-butenyl 4-diphosphate. 2-C-Methyl-D-erythritol 2,4-cyclodiphosphate + 2 Reduced ferredoxin <=> 1-Hydroxy-2-methyl-2-butenyl 4-diphosphate + H2O + 2 Oxidized ferredoxin (R08689, EC 1.17.7.1). Catalysed by (E)-4-hydroxy-3-methylbut-2-enyl-diphosphate synthase: ispG (HU722_0024145). Alternatively: 1-Hydroxy-2-methyl-2-butenyl 4-diphosphate + H2O + Oxidized flavodoxin <=> 2-C-Methyl-D-erythritol 2,4-cyclodiphosphate + Reduced flavodoxin (R10859, EC 1.17.7.3). Catalysed by (E)-4-hydroxy-3-methylbut-2-enyl-diphosphate synthase: ispG.
Step 7: 1-Hydroxy-2-methyl-2-butenyl 4-diphosphate <=> Isopentenyl diphosphate. 1-Hydroxy-2-methyl-2-butenyl 4-diphosphate + 2 Reduced ferredoxin + 2 H+ <=> Isopentenyl diphosphate + 2 Oxidized ferredoxin + H2O (R05884, EC 1.17.7.4). Catalysed by 4-hydroxy-3-methylbut-2-en-1-yl diphosphate reductase: ispH (HU722_0005055).
Step 8: Isopentenyl diphosphate <=> Dimethylallyl diphosphate (R01123, EC 5.3.3.2). Catalysed by isopentenyl-diphosphate Delta-isomerase: idi (HU722_0014545).

Siroheme biosynthesis, glutamyl-tRNA => siroheme (module M00846, complete in this genome)
Step 1: L-Glutamyl-tRNA(Glu) <=> (S)-4-Amino-5-oxopentanoate. Reaction R04109 (hemA), as in step 2 of module M00121.
Step 2: (S)-4-Amino-5-oxopentanoate <=> 5-Aminolevulinate. Reaction R02272 (HU722_0019980, hemL, HU722_0026215), as in step 3 of module M00121.
Step 3: 5-Aminolevulinate <=> Porphobilinogen. Reaction R00036 (hemB), as in step 4 of module M00121.
Step 4: Porphobilinogen <=> Hydroxymethylbilane. Reaction R00084 (hemC), as in step 5 of module M00121.
Step 5: Hydroxymethylbilane <=> Uroporphyrinogen III. Reaction R03165 (HU722_0028615), as in step 6 of module M00121.
Step 6: Uroporphyrinogen III <=> Precorrin 2. 2 S-Adenosyl-L-methionine + Uroporphyrinogen III <=> 2 S-Adenosyl-L-homocysteine + Precorrin 2 (R03194, EC 2.1.1.107). Catalysed by uroporphyrin-III C-methyltransferase / precorrin-2 dehydrogenase / sirohydrochlorin ferrochelatase: cysG (HU722_0017840); uroporphyrin-III C-methyltransferase: cobA (HU722_0021740); uroporphyrin-III C-methyltransferase: HU722_0028610.
Step 7: Precorrin 2 <=> Sirohydrochlorin. Precorrin 2 + NAD+ <=> Sirohydrochlorin + NADH + H+ (R03947, EC 1.3.1.76). Catalysed by uroporphyrin-III C-methyltransferase / precorrin-2 dehydrogenase / sirohydrochlorin ferrochelatase: cysG.
Step 8: Sirohydrochlorin <=> Siroheme. Siroheme + 2 H+ <=> Fe2+ + Sirohydrochlorin (R02864, EC 4.99.1.4). Catalysed by uroporphyrin-III C-methyltransferase / precorrin-2 dehydrogenase / sirohydrochlorin ferrochelatase: cysG.

Shikimate pathway, phosphoenolpyruvate + erythrose-4P => chorismate (module M00022, complete in this genome)
Step 1: Phosphoenolpyruvate + D-Erythrose 4-phosphate <=> 2-Dehydro-3-deoxy-D-arabino-heptonate 7-phosphate. Phosphoenolpyruvate + D-Erythrose 4-phosphate + H2O <=> 2-Dehydro-3-deoxy-D-arabino-heptonate 7-phosphate + Orthophosphate (R01826, EC 2.5.1.54). Catalysed by 3-deoxy-7-phosphoheptulonate synthase: HU722_0009470, HU722_0009565, HU722_0011325.
Step 2: 2-Dehydro-3-deoxy-D-arabino-heptonate 7-phosphate <=> 3-Dehydroquinate. 2-Dehydro-3-deoxy-D-arabino-heptonate 7-phosphate <=> 3-Dehydroquinate + Orthophosphate (R03083, EC 4.2.3.4). Catalysed by 3-dehydroquinate synthase: aroB (HU722_0002975).
Step 3: 3-Dehydroquinate <=> 3-Dehydroshikimate. 3-Dehydroquinate <=> 3-Dehydroshikimate + H2O (R03084, EC 4.2.1.10). Catalysed by 3-dehydroquinate dehydratase II: aroQ (HU722_0004000), aroQ (HU722_0025750).
Step 4: 3-Dehydroshikimate <=> Shikimate. Shikimate + NADP+ <=> 3-Dehydroshikimate + NADPH + H+ (R02413, EC 1.1.1.25). Catalysed by shikimate dehydrogenase: aroE (HU722_0001130).
Step 5: Shikimate <=> Shikimate 3-phosphate. ATP + Shikimate <=> ADP + Shikimate 3-phosphate (R02412, EC 2.7.1.71). Catalysed by shikimate kinase: aroK (HU722_0002970).
Step 6: Shikimate 3-phosphate <=> 5-O-(1-Carboxyvinyl)-3-phosphoshikimate. Phosphoenolpyruvate + Shikimate 3-phosphate <=> Orthophosphate + 5-O-(1-Carboxyvinyl)-3-phosphoshikimate (R03460, EC 2.5.1.19). Catalysed by 3-phosphoshikimate 1-carboxyvinyltransferase: HU722_0013725; cyclohexadieny/prephenate dehydrogenase / 3-phosphoshikimate 1-carboxyvinyltransferase: HU722_0009200.
Step 7: 5-O-(1-Carboxyvinyl)-3-phosphoshikimate <=> Chorismate. 5-O-(1-Carboxyvinyl)-3-phosphoshikimate <=> Chorismate + Orthophosphate (R01714, EC 4.2.3.5). Catalysed by chorismate synthase: aroC (HU722_0020220).

Tryptophan biosynthesis, chorismate => tryptophan (module M00023, complete in this genome)
Step 1: Chorismate <=> Anthranilate. Chorismate + Ammonia <=> Anthranilate + Pyruvate + H2O (R00985, EC 4.1.3.27). Catalysed by anthranilate synthase component I: trpE (HU722_0026820); anthranilate synthase component II: HU722_0026815. Alternatively: Chorismate + L-Glutamine <=> Anthranilate + Pyruvate + L-Glutamate (R00986, EC 4.1.3.27). Catalysed by anthranilate synthase component I: trpE; anthranilate synthase component II: HU722_0026815.
Step 2: Anthranilate <=> N-(5-Phospho-D-ribosyl)anthranilate. N-(5-Phospho-D-ribosyl)anthranilate + Diphosphate <=> Anthranilate + 5-Phospho-alpha-D-ribose 1-diphosphate (R01073, EC 2.4.2.18). Catalysed by anthranilate phosphoribosyltransferase: trpD (HU722_0026810).
Step 3: N-(5-Phospho-D-ribosyl)anthranilate <=> 1-(2-Carboxyphenylamino)-1-deoxy-D-ribulose 5-phosphate (R03509, EC 5.3.1.24). Catalysed by phosphoribosylanthranilate isomerase: HU722_0019415.
Step 4: 1-(2-Carboxyphenylamino)-1-deoxy-D-ribulose 5-phosphate <=> Indoleglycerol phosphate. 1-(2-Carboxyphenylamino)-1-deoxy-D-ribulose 5-phosphate <=> Indoleglycerol phosphate + CO2 + H2O (R03508, EC 4.1.1.48). Catalysed by indole-3-glycerol phosphate synthase: trpC (HU722_0026805).
Step 5: Indoleglycerol phosphate <=> L-Tryptophan. L-Serine + Indoleglycerol phosphate <=> L-Tryptophan + D-Glyceraldehyde 3-phosphate + H2O (R02722, EC 4.2.1.20). Catalysed by tryptophan synthase alpha chain: trpA (HU722_0001190); tryptophan synthase beta chain: trpB (HU722_0001195).

Threonine biosynthesis, aspartate => homoserine => threonine (module M00018, complete in this genome)
Step 1: L-Aspartate <=> 4-Phospho-L-aspartate. ATP + L-Aspartate <=> ADP + 4-Phospho-L-aspartate (R00480, EC 2.7.2.4). Catalysed by aspartate kinase: HU722_0022660.
Step 2: 4-Phospho-L-aspartate <=> L-Aspartate 4-semialdehyde. L-Aspartate 4-semialdehyde + Orthophosphate + NADP+ <=> 4-Phospho-L-aspartate + NADPH + H+ (R02291, EC 1.2.1.11). Catalysed by aspartate-semialdehyde dehydrogenase: asd (HU722_0019435).
Step 3: L-Aspartate 4-semialdehyde <=> L-Homoserine. L-Homoserine + NAD+ <=> L-Aspartate 4-semialdehyde + NADH + H+ (R01773, EC 1.1.1.3). Catalysed by homoserine dehydrogenase: HU722_0023885. Alternatively: L-Homoserine + NADP+ <=> L-Aspartate 4-semialdehyde + NADPH + H+ (R01775, EC 1.1.1.3). Catalysed by homoserine dehydrogenase: HU722_0023885.
Step 4: L-Homoserine <=> O-Phospho-L-homoserine. ATP + L-Homoserine <=> ADP + O-Phospho-L-homoserine (R01771, EC 2.7.1.39). Catalysed by phosphoserine / homoserine phosphotransferase: thrH (HU722_0021880); homoserine kinase type II: HU722_0001395.
Step 5: O-Phospho-L-homoserine <=> L-Threonine. O-Phospho-L-homoserine + H2O <=> L-Threonine + Orthophosphate (R01466, EC 4.2.3.1). Catalysed by threonine synthase: thrC (HU722_0023880).

Leucine biosynthesis, 2-oxoisovalerate => 2-oxoisocaproate (module M00432, complete in this genome)
Step 1: 3-Methyl-2-oxobutanoic acid + Acetyl-CoA <=> alpha-Isopropylmalate. alpha-Isopropylmalate + CoA <=> Acetyl-CoA + 3-Methyl-2-oxobutanoic acid + H2O (R01213, EC 2.3.3.13). Catalysed by 2-isopropylmalate synthase: leuA (HU722_0024110).
Step 2: alpha-Isopropylmalate <=> (2R,3S)-3-Isopropylmalate. alpha-Isopropylmalate <=> 2-Isopropylmaleate + H2O (R03968, EC 4.2.1.33). Catalysed by 3-isopropylmalate/(R)-2-methylmalate dehydratase large subunit: leuC (HU722_0019455); 3-isopropylmalate/(R)-2-methylmalate dehydratase small subunit: leuD (HU722_0019450). Then: (2R,3S)-3-Isopropylmalate <=> 2-Isopropylmaleate + H2O (R04001, EC 4.2.1.33). Catalysed by 3-isopropylmalate/(R)-2-methylmalate dehydratase large subunit: leuC; 3-isopropylmalate/(R)-2-methylmalate dehydratase small subunit: leuD.
Step 3: (2R,3S)-3-Isopropylmalate => 4-Methyl-2-oxopentanoate. (2R,3S)-3-Isopropylmalate + NAD+ <=> (2S)-2-Isopropyl-3-oxosuccinate + NADH + H+ (R04426, EC 1.1.1.85). Catalysed by 3-isopropylmalate dehydrogenase: leuB (HU722_0019440). Then: 4-Methyl-2-oxopentanoate + CO2 <=> (2S)-2-Isopropyl-3-oxosuccinate (R01652). Non-enzymatic.

dTDP-L-Rha biosynthesis, Glc-1P => dTDP-L-Rha (module M00793, complete in this genome)
Step 1: D-Glucose 1-phosphate <=> dTDP-glucose. dTTP + D-Glucose 1-phosphate <=> Diphosphate + dTDP-glucose (R02328, EC 2.7.7.24). Catalysed by glucose-1-phosphate thymidylyltransferase: rfbA (HU722_0002380).
Step 2: dTDP-glucose <=> dTDP-4-oxo-6-deoxy-D-glucose. dTDP-glucose <=> dTDP-4-oxo-6-deoxy-D-glucose + H2O (R06513, EC 4.2.1.46). Catalysed by dTDP-glucose 4,6-dehydratase: rfbB (HU722_0002385).
Step 3: dTDP-4-oxo-6-deoxy-D-glucose <=> dTDP-4-dehydro-beta-L-rhamnose (R06514, EC 5.1.3.13). Catalysed by dTDP-4-dehydrorhamnose 3,5-epimerase: rfbC (HU722_0002375).
Step 4: dTDP-4-dehydro-beta-L-rhamnose <=> dTDP-L-rhamnose. dTDP-L-rhamnose + NADP+ <=> dTDP-4-dehydro-beta-L-rhamnose + NADPH + H+ (R02777, EC 1.1.1.133). Catalysed by dTDP-4-dehydrorhamnose reductase: rfbD (HU722_0002370), HU722_0026385.

Phenylalanine biosynthesis, chorismate => phenylpyruvate => phenylalanine (module M00024, complete in this genome)
Step 1: Chorismate <=> Prephenate (R01715, EC 5.4.99.5). Catalysed by chorismate mutase: HU722_0014180; chorismate mutase: HU722_0002640; chorismate mutase / prephenate dehydratase: pheA (HU722_0009190).
Step 2: Prephenate <=> Phenylpyruvate. Prephenate <=> Phenylpyruvate + H2O + CO2 (R01373, EC 4.2.1.51, 4.2.1.91). Catalysed by cyclohexadienyl dehydratase: HU722_0008555; chorismate mutase / prephenate dehydratase: pheA.
Step 3: Phenylpyruvate <=> L-Phenylalanine. L-Phenylalanine + 2-Oxoglutarate <=> Phenylpyruvate + L-Glutamate (R00694, EC 2.6.1.1, 2.6.1.57, 2.6.1.9). Catalysed by aspartate aminotransferase: HU722_0019960; aspartate aminotransferase: HU722_0020975; histidinol-phosphate aminotransferase: hisC, HU722_0024420; aromatic-amino-acid transaminase: HU722_0019530.

C10-C20 isoprenoid biosynthesis, bacteria (module M00364, complete in this genome)
Step 1: Dimethylallyl diphosphate + Isopentenyl diphosphate <=> Geranyl diphosphate. Dimethylallyl diphosphate + Isopentenyl diphosphate <=> Diphosphate + Geranyl diphosphate (R01658, EC 2.5.1.1). Catalysed by geranylgeranyl diphosphate synthase, type II: ispA (HU722_0026275).
Step 2: Geranyl diphosphate + Isopentenyl diphosphate <=> trans,trans-Farnesyl diphosphate. Geranyl diphosphate + Isopentenyl diphosphate <=> Diphosphate + trans,trans-Farnesyl diphosphate (R02003, EC 2.5.1.10). Catalysed by geranylgeranyl diphosphate synthase, type II: ispA.
Step 3: trans,trans-Farnesyl diphosphate + Isopentenyl diphosphate <=> Geranylgeranyl diphosphate. trans,trans-Farnesyl diphosphate + Isopentenyl diphosphate <=> Diphosphate + Geranylgeranyl diphosphate (R02061, EC 2.5.1.29). Catalysed by geranylgeranyl diphosphate synthase, type II: ispA.

Tyrosine biosynthesis, chorismate => arogenate => tyrosine (module M00040, complete in this genome)
Step 1: Chorismate <=> Prephenate. Reaction R01715 (HU722_0014180, HU722_0002640, pheA), as in step 1 of module M00024.
Step 2: Prephenate <=> L-Arogenate. Oxaloacetate + L-Arogenate <=> L-Aspartate + Prephenate (R01731, EC 2.6.1.57). Catalysed by aromatic-amino-acid transaminase: HU722_0019530.
Step 3: L-Arogenate <=> L-Tyrosine. L-Arogenate + NAD+ <=> L-Tyrosine + CO2 + NADH + H+ (R00732, EC 1.3.1.43). Catalysed by cyclohexadieny/prephenate dehydrogenase / 3-phosphoshikimate 1-carboxyvinyltransferase: HU722_0009200.

Cysteine biosynthesis, serine => cysteine (module M00021, complete in this genome)
Step 1: L-Serine <=> O-Acetyl-L-serine. L-Serine + Acetyl-CoA <=> O-Acetyl-L-serine + CoA (R00586, EC 2.3.1.30). Catalysed by serine O-acetyltransferase: HU722_0002200, HU722_0021810, cysE (HU722_0024210).
Step 2: O-Acetyl-L-serine + Hydrogen sulfide <=> L-Cysteine. O-Acetyl-L-serine + Hydrogen sulfide <=> L-Cysteine + Acetate (R00897, EC 2.5.1.47). Catalysed by cysteine synthase: HU722_0007745, cysK (HU722_0008690), HU722_0021805.

Lysine biosynthesis, DAP aminotransferase pathway, aspartate => lysine (module M00527, partly present)
Step 1: L-Aspartate <=> 4-Phospho-L-aspartate. Reaction R00480 (HU722_0022660), as in step 1 of module M00018.
Step 2: 4-Phospho-L-aspartate <=> L-Aspartate 4-semialdehyde. Reaction R02291 (asd), as in step 2 of module M00018.
Step 3: L-Aspartate 4-semialdehyde <=> (2S,4S)-4-Hydroxy-2,3,4,5-tetrahydrodipicolinate. L-Aspartate 4-semialdehyde + Pyruvate <=> (2S,4S)-4-Hydroxy-2,3,4,5-tetrahydrodipicolinate + H2O (R10147, EC 4.3.3.7). Catalysed by 4-hydroxy-tetrahydrodipicolinate synthase: dapA (HU722_0008340), HU722_0014745, dapA (HU722_0016155).
Step 4: (2S,4S)-4-Hydroxy-2,3,4,5-tetrahydrodipicolinate <=> 2,3,4,5-Tetrahydrodipicolinate. 2,3,4,5-Tetrahydrodipicolinate + NAD+ + H2O <=> (2S,4S)-4-Hydroxy-2,3,4,5-tetrahydrodipicolinate + NADH + H+ (R04198, EC 1.17.1.8). Catalysed by 4-hydroxy-tetrahydrodipicolinate reductase: dapB (HU722_0025130). Alternatively: 2,3,4,5-Tetrahydrodipicolinate + NADP+ + H2O <=> (2S,4S)-4-Hydroxy-2,3,4,5-tetrahydrodipicolinate + NADPH + H+ (R04199, EC 1.17.1.8). Catalysed by 4-hydroxy-tetrahydrodipicolinate reductase: dapB.
Step 5: 2,3,4,5-Tetrahydrodipicolinate <=> LL-2,6-Diaminoheptanedioate. Reaction R07613. No gene is listed for this step.
Step 6: LL-2,6-Diaminoheptanedioate <=> meso-2,6-Diaminoheptanedioate (R02735, EC 5.1.1.7). Catalysed by diaminopimelate epimerase: HU722_0010730, dapF (HU722_0017220), dapF (HU722_0028680).
Step 7: meso-2,6-Diaminoheptanedioate <=> L-Lysine. meso-2,6-Diaminoheptanedioate <=> L-Lysine + CO2 (R00451, EC 4.1.1.20). Catalysed by diaminopimelate decarboxylase: HU722_0011445, HU722_0020290, lysA (HU722_0028675).
